A KEGG organism pathway
Organism: Kosakonia sp. CCTCC M2018092 (Prokaryotes > Bacteria > Enterobacteria > Kosakonia)
Genes are placed on KEGG's reference pathway by orthology. The organism may not use every step.

## Reaction sequence 1
1) Malonyl-[acyl-carrier protein] => Malonyl-[acp] methyl ester. S-Adenosyl-L-methionine + Malonyl-[acyl-carrier protein] <=> S-Adenosyl-L-homocysteine + Malonyl-[acp] methyl ester (R09543, EC 2.1.1.197). Catalysed by malonyl-CoA O-methyltransferase: bioC (EH164_15440).
2) Malonyl-[acp] methyl ester => 3-Ketoglutaryl-[acp] methyl ester. Malonyl-[acp] methyl ester + Malonyl-[acyl-carrier protein] <=> 3-Ketoglutaryl-[acp] methyl ester + CO2 + Acyl-carrier protein (R10115, EC 2.3.1.179, 2.3.1.41). Catalysed by 3-oxoacyl-[acyl-carrier-protein] synthase I: EH164_06955; 3-oxoacyl-[acyl-carrier-protein] synthase II: fabF (EH164_18025), EH164_21605, EH164_13775.
3) 3-Ketoglutaryl-[acp] methyl ester => 3-Hydroxyglutaryl-[acp] methyl ester. 3-Ketoglutaryl-[acp] methyl ester + NADPH + H+ <=> 3-Hydroxyglutaryl-[acp] methyl ester + NADP+ (R10116, EC 1.1.1.100). Catalysed by 3-oxoacyl-[acyl-carrier protein] reductase: EH164_21595, fabG (EH164_13785), EH164_14285, EH164_08775, EH164_16310.
4) 3-Hydroxyglutaryl-[acp] methyl ester => Enoylglutaryl-[acp] methyl ester. 3-Hydroxyglutaryl-[acp] methyl ester <=> Enoylglutaryl-[acp] methyl ester + H2O (R10117, EC 4.2.1.59). Catalysed by 3-hydroxyacyl-[acyl-carrier-protein] dehydratase: EH164_18160.
5) Enoylglutaryl-[acp] methyl ester => Glutaryl-[acp] methyl ester. Enoylglutaryl-[acp] methyl ester + NADPH + H+ <=> Glutaryl-[acp] methyl ester + NADP+ (R10118, EC 1.3.1.10). Catalysed by enoyl-[acyl-carrier protein] reductase I: fabI (EH164_10845).
6) Glutaryl-[acp] methyl ester => 3-Ketopimeloyl-[acp] methyl ester. Glutaryl-[acp] methyl ester + Malonyl-[acyl-carrier protein] <=> 3-Ketopimeloyl-[acp] methyl ester + CO2 + Acyl-carrier protein (R10119, EC 2.3.1.179, 2.3.1.41). Catalysed by 3-oxoacyl-[acyl-carrier-protein] synthase I: EH164_06955; 3-oxoacyl-[acyl-carrier-protein] synthase II: fabF, EH164_21605, EH164_13775.
7) 3-Ketopimeloyl-[acp] methyl ester => 3-Hydroxypimeloyl-[acp] methyl ester. 3-Ketopimeloyl-[acp] methyl ester + NADPH + H+ <=> 3-Hydroxypimeloyl-[acp] methyl ester + NADP+ (R10120, EC 1.1.1.100). Catalysed by 3-oxoacyl-[acyl-carrier protein] reductase: EH164_21595, fabG, EH164_14285, EH164_08775, EH164_16310.
8) 3-Hydroxypimeloyl-[acp] methyl ester => Enoylpimeloyl-[acp] methyl ester. 3-Hydroxypimeloyl-[acp] methyl ester <=> Enoylpimeloyl-[acp] methyl ester + H2O (R10121, EC 4.2.1.59). Catalysed by 3-hydroxyacyl-[acyl-carrier-protein] dehydratase: EH164_18160.
9) Enoylpimeloyl-[acp] methyl ester => Pimeloyl-[acyl-carrier protein] methyl ester. Enoylpimeloyl-[acp] methyl ester + NADPH + H+ <=> Pimeloyl-[acyl-carrier protein] methyl ester + NADP+ (R10122, EC 1.3.1.10). Catalysed by enoyl-[acyl-carrier protein] reductase I: fabI.
10) Pimeloyl-[acyl-carrier protein] methyl ester => Pimeloyl-[acyl-carrier protein]. Pimeloyl-[acyl-carrier protein] methyl ester + H2O <=> Pimeloyl-[acyl-carrier protein] + Methanol (R09725, EC 3.1.1.85). Catalysed by pimeloyl-[acyl-carrier protein] methyl ester esterase: bioH (EH164_01530).

## Reaction sequence 2
1) Pimeloyl-[acyl-carrier protein] => 8-Amino-7-oxononanoate. Pimeloyl-[acyl-carrier protein] + L-Alanine <=> 8-Amino-7-oxononanoate + Acyl-carrier protein + CO2 (R10124, EC 2.3.1.47). Catalysed by 8-amino-7-oxononanoate synthase: bioF (EH164_15445).
2) New starting compound: Pimeloyl-CoA => 8-Amino-7-oxononanoate. Pimeloyl-CoA + L-Alanine <=> 8-Amino-7-oxononanoate + CoA + CO2 (R03210, EC 2.3.1.47). Catalysed by 8-amino-7-oxononanoate synthase: bioF.
3) 8-Amino-7-oxononanoate => 7,8-Diaminononanoate. S-Adenosyl-L-methionine + 8-Amino-7-oxononanoate <=> S-Adenosyl-4-methylthio-2-oxobutanoate + 7,8-Diaminononanoate (R03231, EC 2.6.1.62). Catalysed by adenosylmethionine---8-amino-7-oxononanoate aminotransferase: EH164_15455.
4) 7,8-Diaminononanoate => Dethiobiotin. ATP + 7,8-Diaminononanoate + CO2 <=> ADP + Orthophosphate + Dethiobiotin (R03182, EC 6.3.3.3). Catalysed by dethiobiotin synthetase: bioD (EH164_15435), bioD (EH164_12235).
5) Dethiobiotin => Biotin. Dethiobiotin + Sulfur donor + 2 S-Adenosyl-L-methionine + 2 e- + 2 H+ <=> Biotin + 2 L-Methionine + 2 5'-Deoxyadenosine (R01078, EC 2.8.1.6). Catalysed by biotin synthase: EH164_15450.

## Further reactions
- 8-Amino-7-(carboxyamino)nonanoate => Dethiobiotin. 8-Amino-7-(carboxyamino)nonanoate + ATP <=> Dethiobiotin + ADP + Orthophosphate (R12934, EC 6.3.3.3). Catalysed by dethiobiotin synthetase: bioD.
- Biotin => Biotinyl-5'-AMP. ATP + Biotin <=> Diphosphate + Biotinyl-5'-AMP (R01074, EC 6.3.4.15). Catalysed by BirA family transcriptional regulator, biotin operon repressor / biotin---[acetyl-CoA-carboxylase] ligase: birA (EH164_21190).
- Biotinyl-5'-AMP => Holo-[carboxylase]. Biotinyl-5'-AMP + Apo-[carboxylase] <=> AMP + Holo-[carboxylase] (R05145, EC 6.3.4.15). Catalysed by BirA family transcriptional regulator, biotin operon repressor / biotin---[acetyl-CoA-carboxylase] ligase: birA.
- Biotin sulfoxide => Biotin. Biotin sulfoxide + NADPH + H+ <=> Biotin + NADP+ + H2O (R10127, EC 1.-.-.-). Catalysed by biotin/methionine sulfoxide reductase: EH164_00820.

This pathway is Biotin metabolism - Kosakonia sp. CCTCC M2018092.
KEGG pathway kot00780
Class: Metabolism > Metabolism of cofactors and vitamins

Biotin (vitamin H or vitamin B7) is the essential cofactor of biotin-dependent carboxylases, such as pyruvate carboxylase and acetyl-CoA carboxylase. Mammals cannot synthesize biotin, while in bacteria, fungi, and plants it is synthesized from pimelate thioester through different pathways. In E. coli and many organisms, pimelate thioester is derived from malonyl-ACP. The pathway starts with the methylation to malonyl-ACP methyl ester, followed by the fatty acid chain elongation cycle to form pimeloyl-ACP methyl ester, which is then demethylated to form pimeloyl-ACP. Pimeloyl-ACP is converted to biotin through the final four steps in the biotin bicyclic ring assembly, which are conserved among biotin-producing organisms. In B. subtilis, biotin is derived from pimeloyl-ACP formed by oxidative cleavage of long-chain acyl-ACPs. Some bacteria synthesize biotin from pimeloyl-CoA derived from pimelate. Biotin is covalently attached to biotin-dependent carboxylase by biotin protein ligase, also known as holocarboxylase synthase in mammals, to form an active holocarboxylase. After degradation of the biotinylated carboxylase into biocytin, it is further degraded by biotinidase to release free biotin, which is recycled in holocarboxylase synthesis. Biotin is catabolized by beta-oxidation of the valeric acid side chain or oxidation of sulfur in the heterocyclic ring.

## Modules complete in this genome
- Biotin biosynthesis, pimeloyl-ACP/CoA => biotin (M00123)
- Pimeloyl-ACP biosynthesis, BioC-BioH pathway, malonyl-ACP => pimeloyl-ACP (M00572)
